A KEGG organism pathway
Organism: Staphylococcus aureus subsp. aureus Mu3 (MRSA/hetero-VISA) (Prokaryotes > Bacteria > Bacilli > Staphylococcus)
Genes are placed on KEGG's reference pathway by orthology. The organism may not use every step.

## Reaction sequence 1 (genes listed for only part of it)
(1) Pyruvate => (R)-2-Methylmalate. Reaction R07399. No gene is listed for this step.
(2) (R)-2-Methylmalate <=> 2-Methylmaleate. (R)-2-Methylmalate <=> 2-Methylmaleate + H2O (R03896, EC 4.2.1.35). Catalysed by 3-isopropylmalate/(R)-2-methylmalate dehydratase large subunit: leuC (SAHV_2044); 3-isopropylmalate/(R)-2-methylmalate dehydratase small subunit: leuD (SAHV_2045).
(3) 2-Methylmaleate <=> D-erythro-3-Methylmalate. 2-Methylmaleate + H2O <=> D-erythro-3-Methylmalate (R03898, EC 4.2.1.35). Catalysed by 3-isopropylmalate/(R)-2-methylmalate dehydratase large subunit: leuC; 3-isopropylmalate/(R)-2-methylmalate dehydratase small subunit: leuD.
(4) D-erythro-3-Methylmalate <=> 2-Oxobutanoate. 2-Oxobutanoate + CO2 + NADH + H+ <=> D-erythro-3-Methylmalate + NAD+ (R00994, EC 1.1.1.85). Catalysed by 3-isopropylmalate dehydrogenase: leuB (SAHV_2043).

## Further reactions
Pyruvate => (S)-2-Acetolactate. (S)-2-Acetolactate + CO2 <=> 2 Pyruvate (R00226, EC 2.2.1.6). Catalysed by acetolactate synthase I/II/III large subunit: ilvB (SAHV_2039), alsS (SAHV_2191); acetolactate synthase I/III small subunit: SAHV_2040.
(S)-2-Acetolactate => (R)-Acetoin. (S)-2-Acetolactate <=> (R)-Acetoin + CO2 (R02948, EC 4.1.1.5). Catalysed by acetolactate decarboxylase: SAHV_2190, SAHV_2585.
Itaconate <=> Itaconyl-CoA. ATP + Itaconate + CoA <=> ADP + Orthophosphate + Itaconyl-CoA (R02404, EC 6.2.1.5). Catalysed by succinyl-CoA synthetase alpha subunit: sucD (SAHV_1236); succinyl-CoA synthetase beta subunit: sucC (SAHV_1235).

## Compounds on the reference map, across all species
Pyruvate; Acetyl-CoA; L-Glutamate; 2-Oxoglutarate; Acetate; Glyoxylate; Propanoyl-CoA; 2-Oxobutanoate; cis-Aconitate; Itaconate; Itaconyl-CoA; 4-Methylene-L-glutamate; (R)-Acetoin; (3S)-Citramalyl-CoA; 4-Methylene-L-glutamine; Mesaconate; 2-Methylmaleate; trans-Aconitate; (R)-2-Methylmalate; (S)-2-Methylmalate; 2-Hydroxyglutarate; Propanoyl phosphate; L-threo-3-Methylaspartate; (S)-2-Acetolactate; L-erythro-3-Methylmalyl-CoA; 2-Methylfumaryl-CoA; L-threo-3-Methylmalate; Methyloxaloacetate; D-threo-3-Methylmalate; D-erythro-3-Methylmalate; Parapyruvate; 4-Hydroxy-4-methylglutamate; 4-Methylene-2-oxoglutarate; 4-Methyl-L-glutamate; 2-Hydroxyparaconate

Name of this pathway: C5-Branched dibasic acid metabolism - Staphylococcus aureus subsp. aureus Mu3 (MRSA/hetero-VISA)
KEGG pathway saw00660
Class: Metabolism > Carbohydrate metabolism

## Related pathways
Glycolysis / Gluconeogenesis; Citrate cycle (TCA cycle); Alanine, aspartate and glutamate metabolism; Valine, leucine and isoleucine biosynthesis; Pyruvate metabolism; Propanoate metabolism; Nicotinate and nicotinamide metabolism
